De Novo Triacylglycerol Biosynthesis TG(20:0/a-21:0/a-13:0) (SMP0034024, PW034926)

Organism: Homo sapiens
Category: Metabolite Pathway / Metabolic

Description
A triglyceride (TG, triacylglycerol, TAG, or triacylglyceride) is an ester derived from glycerol and three fatty acids. Triglycerides are the main constituents of body fat in humans and other animals, as well as vegetable fat. They are also present in the blood to enable the bidirectional transference of adipose fat and blood glucose from the liver, and are a major component of human skin oils. (Wikipedia) De novo biosynthesis of triglycerides is also known as the phosphatidic acid pathway, and it is mainly associated with the liver and adipose tissue. All membrane-localized enzymes are coloured dark green in the image. First, dihydroxyacetone phosphate (or glycerone phosphate) from glycolysis is used by the cytosolic enzyme glycerol-3-phosphate dehydrogenase [NAD(+)] to synthesize sn-glycerol 3-phosphate. Second, the mitochondrial outer membrane enzyme glycerol-3-phosphate acyltransferase esterifies an acyl-group to the sn-1 position of sn-glycerol 3-phosphate to form 1-acyl-sn-glycerol 3-phosphate (lysophosphatidic acid or LPA). The next three steps are localized to the endoplasmic reticulum membrane. The enzyme 1-acyl-sn-glycerol-3-phosphate acyltransferase converts LPA into phosphatidic acid (1,2-diacyl-sn-glycerol 3-phosphate) by esterifying an acyl-group to the sn-2 position of the glycerol backbone. Next, magnesium-dependent phosphatidate phosphatase catalyzes the conversion of phosphatidic acid into diacylglycerol. Last, the enzyme diacylglycerol O-acyltransferase synthesizes triacylglycerol from diacylglycerol and a fatty acyl-CoA.

Proteins
Glycerol-3-phosphate acyltransferase 1, mitochondrial (GPAM, Q9HCL2); Glycerol-3-phosphate dehydrogenase [NAD(+)], cytoplasmic (GPD1, P21695); 1-acyl-sn-glycerol-3-phosphate acyltransferase alpha (AGPAT1, Q99943); Diacylglycerol O-acyltransferase 1 (DGAT1, O75907); Phosphatidate phosphatase LPIN1 (LPIN1, Q14693)

Metabolites
Anteisoheneicosanoyl-CoA; Anteisotridecanoyl-CoA; Coenzyme A; DG(20:0/a-21:0/0:0); Dihydroxyacetone phosphate; Eicosanoyl-CoA; Glycerol 3-phosphate; Hydrogen Ion; LPA(20:0/0:0); NAD; NADH; PA(20:0/a-21:0); Phosphate; TG(20:0/a-21:0/a-13:0); Water

Reactions
1. NADH + Dihydroxyacetone phosphate + Hydrogen Ion => NAD + Glycerol 3-phosphate; catalysed by Glycerol-3-phosphate dehydrogenase [NAD(+)], cytoplasmic (GPD1)
2. Eicosanoyl-CoA + Glycerol 3-phosphate => Coenzyme A + LPA(20:0/0:0); catalysed by Glycerol-3-phosphate acyltransferase 1, mitochondrial (GPAM)
3. LPA(20:0/0:0) + Anteisoheneicosanoyl-CoA => Coenzyme A + PA(20:0/a-21:0); catalysed by 1-acyl-sn-glycerol-3-phosphate acyltransferase alpha (AGPAT1)
4. Water + PA(20:0/a-21:0) => DG(20:0/a-21:0/0:0) + Phosphate; catalysed by Phosphatidate phosphatase LPIN1 (LPIN1)
5. Anteisotridecanoyl-CoA + DG(20:0/a-21:0/0:0) => Coenzyme A + TG(20:0/a-21:0/a-13:0); catalysed by Diacylglycerol O-acyltransferase 1 (DGAT1)

Linked pathways
Glycolysis via Dihydroxyacetone phosphate

References
PMID 18238778, PMID 21873652, PMID 16214399, PMID 8944226, PMID 24549054, PMID 7772607, PMID 14702039, PMID 17974005